One subsystem of EMBL GEMs Anaerococcus tetradius ATCC 35098, a genome-scale metabolic model of Anaerococcus tetradius ATCC 35098: 9 reactions and 3 genes.
The model file names no subsystems; reactions are grouped by the subsystem or pathway that their identifiers have in BiGG, VMH, KEGG or MetaCyc, so a group may be only a fragment of its pathway.

- L-Aspartate + ATP ⇌ 4-Phospho-L-aspartate + ADP in the cytosol. Aspartate kinase (EC 2.7.2.4), no gene assigned.
- L-Aspartate 4-semialdehyde + Pyruvate → 2,3-Dihydrodipicolinate + H+ + 2 H2O in the cytosol. Dihydrodipicolinate synthase, no gene assigned.
- 2,3-Dihydrodipicolinate + H+ + NADPH → NADP+ + 2,3,4,5-Tetrahydrodipicolinate in the cytosol. Dihydrodipicolinate reductase (NADPH) (EC 1.3.1.26), no gene assigned.
- H2O + Succinyl-CoA + 2,3,4,5-Tetrahydrodipicolinate → CoA + N-Succinyl-2-L-amino-6-oxoheptanedioate in the cytosol. Tetrahydrodipicolinate succinylase (EC 2.3.1.117), no gene assigned.
- 2-Oxoglutarate + N-Succinyl-LL-2,6-diaminoheptanedioate ⇌ L-Glutamate + N-Succinyl-2-L-amino-6-oxoheptanedioate in the cytosol. Succinyldiaminopimelate transaminase (EC 2.6.1.17), no gene assigned.
- H2O + N-Succinyl-LL-2,6-diaminoheptanedioate → LL-2,6-Diaminoheptanedioate + Succinate in the cytosol. Succinyl-diaminopimelate desuccinylase (EC 3.5.1.18), encoded by WP_004836867.1.
- LL-2,6-Diaminoheptanedioate ⇌ Meso-2,6-Diaminoheptanedioate in the cytosol. Diaminopimelate epimerase (EC 5.1.1.7), no gene assigned.
- Meso-2,6-Diaminoheptanedioate + H+ → CO2 + L-Lysine in the cytosol. Diaminopimelate decarboxylase (EC 4.1.1.20), encoded by WP_004837249.1.
- H+ + L-Lysine → 1,5-Diaminopentane + CO2 in the cytosol. Lysine decarboxylase (EC 4.1.1.18), encoded by WP_004835907.1.

Subsystem: Threonine and Lysine Metabolism